AGORA2 Bifidobacterium breve MCC 0121: Methionine and cysteine metabolism
Organism: Bifidobacterium breve MCC 0121
18 reactions and 13 genes.

1. Methyltransferase (5MTHCYST), EC 2.1.1.-
   5 Methyltetrahydropteroyltri L glutamate + S-Adenosyl-L-homocysteine + H+ <-> S-Adenosyl-L-methionine + Tetrahydropteroyltri L glutamate  (cytosol)
   Genes: BBM0121_RS04365

2. S-adenosylhomocysteine nucleosidase reversible (AHCYSNS_r), EC 3.2.2.9
   S-Adenosyl-L-homocysteine + H2O <-> Adenine + S-Ribosyl-L-homocysteine  (cytosol)
   Genes: BBM0121_RS01665 and BBM0121_RS01665

3. S-ribosylhomocysteine cleavage enzyme (RHCCE), EC 4.4.1.21
   S-Ribosyl-L-homocysteine -> 4,5-dihydroxy-2,3-pentanedione + L-homocysteine  (cytosol)
   Genes: BBM0121_RS08055

4. O-Acetyl-L-homoserine acetate-lyase (AHSERL3), EC 2.5.1.49
   O-Acetyl-L-homoserine + Reduced thioredoxin + thiosulfate(2-) <-> Acetate + H+ + L-homocysteine + Sulfite + Oxidized thioredoxin  (cytosol)
   Genes: BBM0121_RS10910 or BBM0121_RS03275

5. Cystathionine Beta-Synthase (CYSTS), EC 4.2.1.22
   L-homocysteine + L-serine -> L-cystathionine + H2O  (cytosol)
   Genes: BBM0121_RS08070

6. Cystathionine G-Lyase (CYSTGL), EC 4.4.1.1
   L-cystathionine + H2O -> 2-Oxobutanoate + L-cysteine + Ammonium  (cytosol)
   Genes: BBM0121_RS07555

7. Cysteine Desulfhydrase (CYSDS), EC 4.4.1.1
   L-cysteine + H2O -> Hydrogen sulfide + Ammonium + Pyruvate  (cytosol)
   Genes: BBM0121_RS07555 or BBM0121_RS03215

8. O-acetylhomoserine (thiol)-lyase (AHSERL2), EC 2.5.1.49
   O-Acetyl-L-homoserine + Hydrogen sulfide -> Acetate + H+ + L-homocysteine  (cytosol)
   Genes: BBM0121_RS10910 or BBM0121_RS03275

9. 5 methyltetrahydropteroyltriglutamate homocysteine S methyltransferase (MTHPTGHM), EC 2.1.1.14
   5 Methyltetrahydropteroyltri L glutamate + L-homocysteine -> L-methionine + Tetrahydropteroyltri L glutamate  (cytosol)
   Genes: BBM0121_RS04365

10. Methionine Adenosyltransferase (METAT), EC 2.5.1.6
   ATP + H2O + L-methionine -> S-Adenosyl-L-methionine + phosphate + Diphosphate  (cytosol)
   Genes: BBM0121_RS08830

11. L-methionine-S-oxide reductase, reversible (METSOXR1r), EC 1.8.4.13, 1.8.4.14
   L-Methionine Sulfoxide + Reduced thioredoxin <-> H2O + L-methionine + Oxidized thioredoxin  (cytosol)
   Genes: BBM0121_RS00295

12. O-succinylhomoserine lyase (H2S), irreversible (SHSL2), EC 4.2.99.9
   Hydrogen sulfide + O-Succinyl-L-homoserine -> H+ + L-homocysteine + Succinate  (cytosol)
   Genes: BBM0121_RS10910 or BBM0121_RS03275

13. O-succinylhomoserine lyase reversible (SHSL1r), EC 4.2.99.9
   L-cysteine + O-Succinyl-L-homoserine <-> L-cystathionine + H+ + Succinate  (cytosol)
   Genes: BBM0121_RS08065

14. cystathionine b-lyase (CYSTL), EC 4.4.1.8
   L-cystathionine + H2O -> L-homocysteine + Ammonium + Pyruvate  (cytosol)
   Genes: BBM0121_RS03215

15. O-Acetyl-L-homoserine succinate-lyase (adding cysteine) (METB1), EC 2.5.1.48
   O-Acetyl-L-homoserine + L-cysteine -> Acetate + L-cystathionine + H+  (cytosol)
   Genes: BBM0121_RS08065

16. homoserine O-succinyltransferase (HSST), EC 2.3.1.46
   L-homoserine + Succinyl-CoA -> CoA + O-Succinyl-L-homoserine  (cytosol)
   Genes: BBM0121_RS05070

17. O-succinylhomoserine lyase (elimination) (SHSL4)
   H2O + O-Succinyl-L-homoserine -> 2-Oxobutanoate + H+ + Ammonium + Succinate  (cytosol)
   Genes: BBM0121_RS08065

18. L-Serine Ammonia-Lyase Ec:4.3.1.17 (r0060)
   L-serine -> Ammonium + Pyruvate  (cytosol)
   Genes: BBM0121_RS06470 and BBM0121_RS06470